28091.9 (emmamglass/PATHGENN): Amino sugar and nucleotide sugar metabolism
Organism: Neisseria weaveri
17 reactions and 17 genes.
The model file names no subsystems; reactions are grouped by the subsystem or pathway that their identifiers have in BiGG, VMH, KEGG or MetaCyc, so a group may be only a fragment of its pathway.
Identifiers like nwe:SAMEA3174300_1196 are KEGG genes, often of other species, which seem to stand in for this genome's matching genes.

- UDP-MurNAc + NADP ⇌ UDP-N-acetylglucosamine enolpyruvate + NADPH + H+ in the cytosol. UDP-N-acetylmuramate:NADP+ oxidoreductase (EC 1.1.1.158, 1.3.1.98), encoded by nwe:SAMEA3174300_1196.
- UDP-MurNAc + NAD ⇌ NADH + H+ + UDP-N-acetylglucosamine enolpyruvate in the cytosol. UDP-N-acetylmuramate:NADP+ oxidoreductase (EC 1.1.1.158, 1.3.1.98), encoded by nwe:SAMEA3174300_1196.
- D-Glucosamine phosphate ⇌ D-Glucosamine1-phosphate in the cytosol. Phosphoglucosamine Mutase (EC 5.4.2.10), encoded by nwe:SAMEA3174300_0756.
- Acetyl-CoA + D-Glucosamine1-phosphate → CoA + H+ + N-Acetyl-D-glucosamine1-phosphate in the cytosol. Glucosamine-1-Phosphate N-Acetyltransferase (EC 2.3.1.157), encoded by nwe:SAMEA3174300_1773.
- N-Acetyl-D-glucosamine1-phosphate + UTP ⇌ PPi + UDP-N-acetylglucosamine in the cytosol. Udp-N-Acetylglucosamine Diphosphorylase (EC 2.7.7.23), encoded by nwe:SAMEA3174300_1773.
- UDP-N-acetylglucosamine + H2O ⇌ N-Acetyl-D-mannosamine + UDP in the cytosol. UDP-N-acetyl-D-glucosamine 2-epimerase (EC 3.2.1.183, 5.1.3.14), encoded by fer:FNB15_03035.
- N-Acetyl-D-mannosamine + H2O + Phosphoenolpyruvate → 5-acetamido-3,5-dideoxy-D-glycero-beta-D-galacto-non-2-ulopyranosonate + Phosphate in the cytosol. phosphoenolpyruvate:N-acetyl-D-mannosamine C-(1-carboxyvinyl)transferase (phosphate-hydrolysing, 2-carboxy-2-oxoethyl-forming) (EC 2.5.1.56), encoded by nwe:SAMEA3174300_1366.
- 5-acetamido-3,5-dideoxy-D-glycero-beta-D-galacto-non-2-ulopyranosonate + CTP → CMP-N-acetylneuraminate + PPi + H+ in the cytosol. CTP:N-acetylneuraminate cytidylyltransferase (EC 2.7.7.43), encoded by nme:NMB0069.
- ATP + N-Acetyl-D-mannosamine ⇌ ADP + H+ + N-Acetylmannosamine 6-phosphate in the cytosol. ATP:N-acyl-D-mannosamine 6-phosphotransferase (EC 2.7.1.60), encoded by fer:FNB15_03035.
- N-Acetylmannosamine 6-phosphate + H2O + Phosphoenolpyruvate → N-Acetylneuraminate 9-phosphate + Phosphate in the cytosol. Phosphoenolpyruvate:N-Acetyl-D-Mannosamine-6-Phosphate C-(1-Carboxyvinyl)Transferase (Phosphate-Hydrolysing, 2-Carboxy-2-Oxoethyl-Forming) (EC 2.5.1.56, 2.5.1.57), encoded by nwe:SAMEA3174300_1366.
- UDP-N-acetylglucosamine + Phosphoenolpyruvate → UDP-N-acetylglucosamine enolpyruvate + Phosphate in the cytosol. Phosphoenolpyruvate:Udp-N-Acetyl-D-Glucosamine 1-Carboxyvinyl-Transferase (EC 2.5.1.7), encoded by mpli:E1742_16830 or mgg:MPLG2_1034 or nzo:SAMEA4504057_0288.
- H2O + 2 NAD + UDP-N-acetylglucosamine ⇌ UDP-N-acetyl-D-glucosaminouronate + 2 NADH + 3 H+ in the cytosol. UDP-N-acetyl-D-glucosamine:NAD+ 6-oxidoreductase (EC 1.1.1.136), encoded by nwe:SAMEA3174300_0092.
- UDP-N-acetylglucosamine → UDP-2-acetamido-2,6-dideoxy-beta-L-arabino-4-hexulose + H2O in the cytosol. Udp-N-Acetylglucosamine Hydro-Lyase (Inverting; Udp-2-Acetamido-2,6-Dideoxy-Beta-L-Arabino-Hexos-4-Ulose-Forming) (EC 4.2.1.115), encoded by halp:DOS48_05285.
- Chitobiose + H2O ⇌ 2 N-Acetyl-beta-D-glucosamine in the cytosol. chitobiose N-acetylglucosaminohydrolase (EC 3.2.1.52), encoded by gdj:Gdia_1396 or nwe:SAMEA3174300_1158 or koa:H3L93_07785.
- NeuNGc + CTP → CMP-NeuNGc + PPi + H+ in the cytosol. Ctp:N-Glycoloylneuraminate Cytidylyltransferase (EC 2.7.7.43), encoded by nme:NMB0069.
- CDP-4-dehydro-3,6-dideoxy-D-glucose + H2O + NAD ⇌ CDP-4-dehydro-6-deoxy-D-glucose + NADH + H+ in the cytosol. CDP-4-dehydro-3,6-dideoxy-D-glucose:NAD+ 3-oxydoreductase (EC 1.17.1.1), encoded by kki:KKKWG1_1791 or nmv:NITMOv2_0588 or xyk:GT347_11680.
- H2O + NADP + CDP-4-dehydro-3,6-dideoxy-D-glucose ⇌ NADPH + H+ + CDP-4-dehydro-6-deoxy-D-glucose in the cytosol. CDP-4-dehydro-3,6-dideoxy-D-glucose:NADP+ 3-oxydoreductase (EC 1.17.1.1), encoded by kki:KKKWG1_1791 or nmv:NITMOv2_0588 or xyk:GT347_11680.